One subsystem of model_updatedBiggDatabase (BioSystemsUM/bit-analysis), a genome-scale metabolic model of an organism or community that the file does not name: 464 reactions and 24 genes (part 1 of 3).
The model file names no subsystems; reactions are grouped by the subsystem or pathway that their identifiers have in BiGG, VMH, KEGG or MetaCyc, so a group may be only a fragment of its pathway.

1. Lpipecol e⇌Lpipecol c
   Lpipecol e L-pipecolic acid; piperidine-2-carboxylic acid [extracellular space] <=> Lpipecol c L-pipecolic acid; piperidine-2-carboxylic acid [cytosol]

2. fe2 m⇌fe2 c
   fe2 m Fe2+ mitochondria [mitochondria] <=> fe2 c Fe2+ mitochondria [cytosol]

3. v5_e⇌
   v5 e Vanadium(V) [extracellular space] => v5 e Vanadium(V) V [outside]

4. dag pf 18 2 20 4 c⇌dag pf 18 2 20 4 g
   dag pf 18 2 20 4 c Diacylglycerol(plasmodium,C18:2,C20:4) [cytosol] <=> dag pf 18 2 20 4 g Diacylglycerol(plasmodium,C18:2,C20:4) [golgi apparatus]

5. atp c+h2o c+mso3 p→adp c+h c+mso3 c+pi c
   mso3 p Methanesulfonate [periplasm] + atp c ATP C10H12N5O13P3 [cytosol] + h2o c H2O H2O [cytosol] => pi c Phosphate [cytosol] + adp c ADP C10H12N5O10P2 [cytosol] + h c H+ [cytosol] + mso3 c Methanesulfonate [cytosol]

6. adp c+pi c+3.0h e⇌atp c+2.0h c+h2o c
   pi c Phosphate [cytosol] + adp c ADP C10H12N5O10P2 [cytosol] + 3 h e H+ [extracellular space] <=> 2 h c H+ [cytosol] + atp c ATP C10H12N5O13P3 [cytosol] + h2o c H2O H2O [cytosol]

7. h e+lcts e⇌h c+lcts c
   h e H+ [extracellular space] + lcts e Lactose C12H22O11 [extracellular space] <=> lcts c Lactose C12H22O11 [cytosol] + h c H+ [cytosol]

8. h e+thr L e⇌h c+thr L c
   thr L e L-Threonine [extracellular space] + h e H+ [extracellular space] <=> thr L c L-Threonine [cytosol] + h c H+ [cytosol]

9. 3.0adp c+3.0pi c+10.0h p⇌3.0atp c+7.0h c+3.0h2o c
   3 pi c Phosphate [cytosol] + 3 adp c ADP C10H12N5O10P2 [cytosol] + 10 h p H+ [periplasm] <=> 7 h c H+ [cytosol] + 3 atp c ATP C10H12N5O13P3 [cytosol] + 3 h2o c H2O H2O [cytosol]

10. h c+2mpa c⇌h e+2mpa e
   2mpa c 2 methylpropanoic acid [cytosol] + h c H+ [cytosol] <=> 2mpa e 2 methylpropanoic acid [extracellular space] + h e H+ [extracellular space]

11. 2mpa_e⇌
   2mpa e 2 methylpropanoic acid [extracellular space] => 2mpa_e_2 methylpropanoic acid_C4H7O2 [outside]

12. h e+ser D e→h c+ser D c
   h e H+ [extracellular space] + ser D e D-Serine [extracellular space] => h c H+ [cytosol] + ser D c D-Serine [cytosol]
   Genes: WP_011680847 or WP_014608109

13. h e+leu L e⇌h c+leu L c
   h e H+ [extracellular space] + leu L e L-Leucine [extracellular space] <=> h c H+ [cytosol] + leu L c L-Leucine [cytosol]
   Genes: WP_014608489

14. h c+2h3mp c→h e+2h3mp e
   h c H+ [cytosol] + 2h3mp c 2 hydroxy 3 methyl pentanoate [cytosol] => h e H+ [extracellular space] + 2h3mp e 2 hydroxy 3 methyl pentanoate [extracellular space]

15. 2h3mp_e⇌
   2h3mp e 2 hydroxy 3 methyl pentanoate [extracellular space] => 2h3mp_e_2 hydroxy 3 methyl pentanoate_C6H8O6PS [outside]

16. h e+ura e→h c+ura c
   ura e Uracil [extracellular space] + h e H+ [extracellular space] => h c H+ [cytosol] + ura c Uracil [cytosol]
   Genes: WP_011680858

17. 4abut e+h e⇌4abut c+h c
   4abut e 4-Aminobutanoate [extracellular space] + h e H+ [extracellular space] <=> 4abut c 4-Aminobutanoate [cytosol] + h c H+ [cytosol]

18. gly e+h e⇌gly c+h c
   h e H+ [extracellular space] + gly e Glycine [extracellular space] <=> h c H+ [cytosol] + gly c Glycine [cytosol]
   Genes: WP_011680847 or WP_014608109

19. gly h⇌gly c
   gly h Glycine [chloroplast] <=> gly c Glycine [cytosol]

20. gly c⇌gly m
   gly c Glycine [cytosol] <=> gly m Glycine [mitochondria]

21. h e+spmd e⇌h c+spmd c
   h e H+ [extracellular space] + spmd e Spermidine [extracellular space] <=> h c H+ [cytosol] + spmd c Spermidine [cytosol]

22. h c+2mba c⇌h e+2mba e
   h c H+ [cytosol] + 2mba c 2 methyl butanoic acid [cytosol] <=> h e H+ [extracellular space] + 2mba e 2 methyl butanoic acid [extracellular space]

23. 2mba_e⇌
   2mba e 2 methyl butanoic acid [extracellular space] => 2mba_e_2 methyl butanoic acid_C5H9O2 [outside]

24. h e+orot e→h c+orot c
   h e H+ [extracellular space] + orot_e_Orotate C5H3N2O4 [extracellular space] => h c H+ [cytosol] + orot c Orotate C5H3N2O4 [cytosol]

25. h g⇌h c
   h g H+ [golgi apparatus] <=> h c H+ [cytosol]

26. 2.0h c+0.5o2 c+mql7 c⇌h2o c+2.0h e+mqn7 c
   2 h c H+ [cytosol] + mql7_c_Menaquinol 7 C46H66O2 [cytosol] + 0.5 o2 c O2 O2 [cytosol] => mqn7_c_Menaquinone 7 C46H64O2 [cytosol] + 2 h e H+ [extracellular space] + h2o c H2O H2O [cytosol] Closed in the default model.

27. h e+phe L e→h c+phe L c
   h e H+ [extracellular space] + phe L e L-Phenylalanine [extracellular space] => h c H+ [cytosol] + phe L c L-Phenylalanine [cytosol]

28. h c+2hxic L c→h e+2hxic L e
   h c H+ [cytosol] + 2hxic L c L 2 hydroxyisocaproate [cytosol] => h e H+ [extracellular space] + 2hxic L e L 2 hydroxyisocaproate [extracellular space]

29. h c+2hxic L c⇌h e+2hxic L e
   h c H+ [cytosol] + 2hxic L c L 2 hydroxyisocaproate [cytosol] <=> h e H+ [extracellular space] + 2hxic L e L 2 hydroxyisocaproate [extracellular space]

30. 2hxic L e⇌
   2hxic L e L 2 hydroxyisocaproate [extracellular space] => 2hxic__L_e_L 2 hydroxyisocaproate_C6H11O3 [outside]

31. h e+his L e→h c+his L c
   h e H+ [extracellular space] + his L e L-Histidine [extracellular space] => h c H+ [cytosol] + his L c L-Histidine [cytosol]

32. 4.0h c+adp m+pi m→atp m+h2o m+3.0h m, EC 3.6.3.14
   4 h c H+ [cytosol] + adp m ADP C10H12N5O10P2 [mitochondria] + pi m Phosphate [mitochondria] => atp m ATP C10H12N5O13P3 [mitochondria] + h2o m H2O H2O [mitochondria] + 3 h m H+ [mitochondria]

33. h c+2h3mb c→h e+2h3mb e
   h c H+ [cytosol] + 2h3mb c 2 hydroxy 3 methyl butanoate [cytosol] => h e H+ [extracellular space] + 2h3mb e 2 hydroxy 3 methyl butanoate [extracellular space]

34. 2h3mb_e⇌
   2h3mb e 2 hydroxy 3 methyl butanoate [extracellular space] => 2h3mb_e_2 hydroxy 3 methyl butanoate_C6H8O6PS [outside]

35. h e+hxan e→h c+hxan c
   hxan e Hypoxanthine [extracellular space] + h e H+ [extracellular space] => h c H+ [cytosol] + hxan c Hypoxanthine [cytosol]
   Genes: WP_014621163

36. akg e+h e⇌akg c+h c
   akg e 2-Oxoglutarate [extracellular space] + h e H+ [extracellular space] <=> akg c 2-Oxoglutarate [cytosol] + h c H+ [cytosol]

37. akg c⇌akg h
   akg c 2-Oxoglutarate [cytosol] <=> akg h 2-Oxoglutarate [chloroplast]

38. h e+ile L e⇌h c+ile L c
   h e H+ [extracellular space] + ile L e L-Isoleucine [extracellular space] <=> h c H+ [cytosol] + ile L c L-Isoleucine [cytosol]
   Genes: WP_014608489

39. h p+btoh p⇌h c+btoh c
   btoh p Butanol [periplasm] + h p H+ [periplasm] <=> h c H+ [cytosol] + btoh c Butanol [cytosol]

40. ala D e+h e⇌ala D c+h c
   ala D e D-Alanine [extracellular space] + h e H+ [extracellular space] <=> h c H+ [cytosol] + ala D c D-Alanine [cytosol]
   Genes: WP_011680847 or WP_014608109

41. h e+lys L e⇌h c+lys L c
   h e H+ [extracellular space] + lys L e L-Lysine [extracellular space] <=> h c H+ [cytosol] + lys L c L-Lysine [cytosol]
   Genes: WP_011680847 or WP_014608109 or WP_002951311

42. 2.0h c+mql8 c+0.5o2 c→h2o c+mqn8 c+2.0h p
   mql8 c Menaquinol 8 [cytosol] + 2 h c H+ [cytosol] + 0.5 o2 c O2 O2 [cytosol] => mqn8 c Menaquinone 8 [cytosol] + 2 h p H+ [periplasm] + h2o c H2O H2O [cytosol]

43. gua p+h p→gua c+h c
   h p H+ [periplasm] + gua p Guanine [periplasm] => h c H+ [cytosol] + gua c Guanine [cytosol]
   Genes: WP_014621163

44. h e+pnto R e⇌h c+pnto R c
   pnto R e (R)-Pantothenate [extracellular space] + h e H+ [extracellular space] <=> h c H+ [cytosol] + pnto R c (R)-Pantothenate [cytosol]

45. ac c+h c→ac p+h p
   ac c Acetate [cytosol] + h c H+ [cytosol] => h p H+ [periplasm] + ac p Acetate [periplasm]

46. atp c+coa c+ddca p+h p→amp c+ddcacoa c+h c+ppi c
   ddca p Dodecanoate (n-C12:0) [periplasm] + h p H+ [periplasm] + atp c ATP C10H12N5O13P3 [cytosol] + coa c Coenzyme A [cytosol] => amp c AMP C10H12N5O7P [cytosol] + ddcacoa c Dodecanoyl-CoA (n-C12:0CoA) [cytosol] + h c H+ [cytosol] + ppi c Diphosphate [cytosol]
   Genes: WP_011681022

47. h c+3mba c⇌h e+3mba e
   h c H+ [cytosol] + 3mba c 3 methylbutanoic acid [cytosol] <=> h e H+ [extracellular space] + 3mba e 3 methylbutanoic acid [extracellular space]

48. 3mba_e⇌
   3mba e 3 methylbutanoic acid [extracellular space] => 3mba_e_3 methylbutanoic acid_C5H9O2 [outside]

49. h e+met L e→h c+met L c
   h e H+ [extracellular space] + met L e L-Methionine [extracellular space] => h c H+ [cytosol] + met L c L-Methionine [cytosol]

50. h e+fol e⇌h c+fol c
   fol e Folate [extracellular space] + h e H+ [extracellular space] <=> h c H+ [cytosol] + fol c Folate [cytosol]

51. cit e+h e⇌cit c+h c
   h e H+ [extracellular space] + cit e Citrate [extracellular space] <=> h c H+ [cytosol] + cit c Citrate [cytosol]

52. cit c+h e⇌h c+cit e
   h e H+ [extracellular space] + cit c Citrate [cytosol] => h c H+ [cytosol] + cit e Citrate [extracellular space] Closed in the default model.

53. h e+pyr e⇌h c+pyr c
   h e H+ [extracellular space] + pyr e Pyruvate [extracellular space] <=> h c H+ [cytosol] + pyr c Pyruvate [cytosol]

54. h e+lac L e⇌h c+lac L c
   h e H+ [extracellular space] + lac L e L-Lactate [extracellular space] <=> h c H+ [cytosol] + lac L c L-Lactate [cytosol]

55. h e+val L e⇌h c+val L c
   h e H+ [extracellular space] + val L e L-Valine [extracellular space] <=> h c H+ [cytosol] + val L c L-Valine [cytosol]
   Genes: WP_014608489

56. 2obut c+h c→h p+2obut p
   h c H+ [cytosol] + 2obut c 2-Oxobutanoate [cytosol] => 2obut p 2-Oxobutanoate [periplasm] + h p H+ [periplasm]

57. atp c+coa c+h p+hdca p→amp c+h c+pmtcoa c+ppi c
   h p H+ [periplasm] + hdca p Hexadecanoate (n-C16:0) [periplasm] + atp c ATP C10H12N5O13P3 [cytosol] + coa c Coenzyme A [cytosol] => amp c AMP C10H12N5O7P [cytosol] + h c H+ [cytosol] + ppi c Diphosphate [cytosol] + pmtcoa c Palmitoyl-CoA (n-C16:0CoA) [cytosol]
   Genes: WP_011681022

58. h e+succ e⇌h c+succ c
   h e H+ [extracellular space] + succ e Succinate [extracellular space] <=> h c H+ [cytosol] + succ c Succinate [cytosol]

59. cys L e+h e⇌cys L c+h c
   h e H+ [extracellular space] + cys L e L-Cysteine [extracellular space] <=> h c H+ [cytosol] + cys L c L-Cysteine [cytosol]

60. ala L e+h e⇌ala L c+h c
   h e H+ [extracellular space] + ala L e L-Alanine [extracellular space] <=> h c H+ [cytosol] + ala L c L-Alanine [cytosol]
   Genes: WP_011680847 or WP_014608109

61. leu L c+ala L e⇌ala L c+leu L e
   leu L c L-Leucine [cytosol] + ala L e L-Alanine [extracellular space] <=> leu L e L-Leucine [extracellular space] + ala L c L-Alanine [cytosol]

62. met L c+ala L e⇌ala L c+met L e
   met L c L-Methionine [cytosol] + ala L e L-Alanine [extracellular space] <=> met L e L-Methionine [extracellular space] + ala L c L-Alanine [cytosol]

63. ile L c+ala L e⇌ala L c+ile L e
   ile L c L-Isoleucine [cytosol] + ala L e L-Alanine [extracellular space] <=> ala L c L-Alanine [cytosol] + ile L e L-Isoleucine [extracellular space]

64. h e+ile L e⇌h c+ile L c
   h e H+ [extracellular space] + ile L e L-Isoleucine [extracellular space] => h c H+ [cytosol] + ile L c L-Isoleucine [cytosol] Closed in the default model.

65. h e+ptrc e⇌h c+ptrc c
   h e H+ [extracellular space] + ptrc e Putrescine [extracellular space] <=> h c H+ [cytosol] + ptrc c Putrescine [cytosol]

66. leu L c+ile L e⇌ile L c+leu L e
   leu L c L-Leucine [cytosol] + ile L e L-Isoleucine [extracellular space] <=> ile L c L-Isoleucine [cytosol] + leu L e L-Leucine [extracellular space]

67. ile L c+met L e⇌met L c+ile L e
   ile L c L-Isoleucine [cytosol] + met L e L-Methionine [extracellular space] <=> met L c L-Methionine [cytosol] + ile L e L-Isoleucine [extracellular space]

68. leu L c+met L e⇌met L c+leu L e
   met L e L-Methionine [extracellular space] + leu L c L-Leucine [cytosol] <=> leu L e L-Leucine [extracellular space] + met L c L-Methionine [cytosol]

69. h e+leu L e⇌h c+leu L c
   h e H+ [extracellular space] + leu L e L-Leucine [extracellular space] => h c H+ [cytosol] + leu L c L-Leucine [cytosol] Closed in the default model.

70. atp c+h2o c+met L e→adp c+h c+met L c+pi c
   met L e L-Methionine [extracellular space] + atp c ATP C10H12N5O13P3 [cytosol] + h2o c H2O H2O [cytosol] => pi c Phosphate [cytosol] + adp c ADP C10H12N5O10P2 [cytosol] + h c H+ [cytosol] + met L c L-Methionine [cytosol]

71. succ m⇌succ c
   succ m Succinate [mitochondria] <=> succ c Succinate [cytosol]

72. h p+4hbz p→4hbz c+h c
   h p H+ [periplasm] + 4hbz p 4-Hydroxybenzoate [periplasm] => h c H+ [cytosol] + 4hbz c 4-Hydroxybenzoate [cytosol]

73. 4hbz c⇌4hbz m
   4hbz c 4-Hydroxybenzoate [cytosol] <=> 4hbz m 4-Hydroxybenzoate [mitochondria]

74. h p+bz p→h c+bz c
   bz p Benzoate [periplasm] + h p H+ [periplasm] => h c H+ [cytosol] + bz c Benzoate [cytosol]

75. h p+phenol p→h c+phenol c
   phenol p Phenol [periplasm] + h p H+ [periplasm] => h c H+ [cytosol] + phenol c Phenol [cytosol]

76. lys L c+h p→h c+lys L p
   h p H+ [periplasm] + lys L c L-Lysine [cytosol] => h c H+ [cytosol] + lys L p L-Lysine [periplasm]
   Genes: WP_011226260

77. for p+h p→for c+h c
   for p Formate [periplasm] + h p H+ [periplasm] => for c Formate [cytosol] + h c H+ [cytosol]

78. for c+oxa p⇌oxa c+for p
   for c Formate [cytosol] + oxa p Oxalate [periplasm] <=> oxa c Oxalate [cytosol] + for p Formate [periplasm]
   Genes: WP_014621806

79. atp c+coa c+h p+hxa p→amp c+h c+hxcoa c+ppi c
   hxa p Hexanoate (n-C6:0) [periplasm] + h p H+ [periplasm] + atp c ATP C10H12N5O13P3 [cytosol] + coa c Coenzyme A [cytosol] => amp c AMP C10H12N5O7P [cytosol] + h c H+ [cytosol] + hxcoa c Hexanoyl-CoA (n-C6:0CoA) [cytosol] + ppi c Diphosphate [cytosol]
   Genes: WP_011681022

80. atp c+coa c+h p+ttdca p→amp c+h c+ppi c+tdcoa c
   ttdca p Tetradecanoate (n-C14:0) [periplasm] + h p H+ [periplasm] + atp c ATP C10H12N5O13P3 [cytosol] + coa c Coenzyme A [cytosol] => amp c AMP C10H12N5O7P [cytosol] + h c H+ [cytosol] + ppi c Diphosphate [cytosol] + tdcoa c Tetradecanoyl-CoA (n-C14:0CoA) [cytosol]
   Genes: WP_011681022

81. h p+hxan p→h c+hxan c
   hxan p Hypoxanthine [periplasm] + h p H+ [periplasm] => h c H+ [cytosol] + hxan c Hypoxanthine [cytosol]
   Genes: WP_014621163

82. atp c+coa c+h p+ocdcea p→amp c+h c+odecoa c+ppi c
   ocdcea p Octadecenoate (n-C18:1) [periplasm] + h p H+ [periplasm] + atp c ATP C10H12N5O13P3 [cytosol] + coa c Coenzyme A [cytosol] => amp c AMP C10H12N5O7P [cytosol] + h c H+ [cytosol] + ppi c Diphosphate [cytosol] + odecoa c Octadecenoyl-CoA (n-C18:1CoA) [cytosol]
   Genes: WP_011681022

83. atp c+coa c+h p+hdcea p→amp c+h c+hdcoa c+ppi c
   hdcea p Hexadecenoate (n-C16:1) [periplasm] + h p H+ [periplasm] + atp c ATP C10H12N5O13P3 [cytosol] + coa c Coenzyme A [cytosol] => amp c AMP C10H12N5O7P [cytosol] + h c H+ [cytosol] + ppi c Diphosphate [cytosol] + hdcoa c Hexadecenoyl-CoA (n-C16:1CoA) [cytosol]
   Genes: WP_011681022

84. atp c+coa c+h p+ttdcea p→amp c+h c+ppi c+tdecoa c
   ttdcea p Tetradecenoate (n-C14:1) [periplasm] + h p H+ [periplasm] + atp c ATP C10H12N5O13P3 [cytosol] + coa c Coenzyme A [cytosol] => amp c AMP C10H12N5O7P [cytosol] + tdecoa c Tetradecenoyl-CoA (n-C14:1CoA) [cytosol] + h c H+ [cytosol] + ppi c Diphosphate [cytosol]
   Genes: WP_011681022

85. anhgm4p p+h p→anhgm4p c+h c
   h p H+ [periplasm] + anhgm4p p N-Acetyl-D-glucosamine(anhydrous)N-Acetylmuramyl-tetrapeptide [periplasm] => anhgm4p c N-Acetyl-D-glucosamine(anhydrous)N-Acetylmuramyl-tetrapeptide [cytosol] + h c H+ [cytosol]

86. anhgm3p p+h p→anhgm3p c+h c
   anhgm3p p N-Acetyl-D-glucosamine(anhydrous)N-Acetylmuramyl-tripeptide [periplasm] + h p H+ [periplasm] => h c H+ [cytosol] + anhgm3p c N-Acetyl-D-glucosamine(anhydrous)N-Acetylmuramyl-tripeptide [cytosol]

87. atp c+coa c+h p+ibt p→amp c+h c+ppi c+ibcoa c
   h p H+ [periplasm] + atp c ATP C10H12N5O13P3 [cytosol] + ibt p Isobutyrate [periplasm] + coa c Coenzyme A [cytosol] => amp c AMP C10H12N5O7P [cytosol] + h c H+ [cytosol] + ibcoa c Isobutyryl-CoA [cytosol] + ppi c Diphosphate [cytosol]
   Genes: WP_011681022

88. atp c+coa c+h p+3mb p→amp c+h c+ppi c+ivcoa c
   3mb p 3-Methylbutanoic acid [periplasm] + h p H+ [periplasm] + atp c ATP C10H12N5O13P3 [cytosol] + coa c Coenzyme A [cytosol] => amp c AMP C10H12N5O7P [cytosol] + h c H+ [cytosol] + ppi c Diphosphate [cytosol] + ivcoa c Isovaleryl-CoA [cytosol]
   Genes: WP_011681022

89. h p+tol p→h c+tol c
   tol p Toluene [periplasm] + h p H+ [periplasm] => h c H+ [cytosol] + tol c Toluene [cytosol]

90. atp c+coa c+but p+h p→amp c+btcoa c+h c+ppi c
   h p H+ [periplasm] + but p Butyrate (n-C4:0) [periplasm] + atp c ATP C10H12N5O13P3 [cytosol] + coa c Coenzyme A [cytosol] => amp c AMP C10H12N5O7P [cytosol] + h c H+ [cytosol] + ppi c Diphosphate [cytosol] + btcoa c Butanoyl-CoA [cytosol]
   Genes: WP_011681022

91. atp c+coa c+h p+octa p→amp c+h c+occoa c+ppi c
   h p H+ [periplasm] + atp c ATP C10H12N5O13P3 [cytosol] + coa c Coenzyme A [cytosol] + octa p Octanoate (n-C8:0) [periplasm] => amp c AMP C10H12N5O7P [cytosol] + h c H+ [cytosol] + occoa c Octanoyl-CoA (n-C8:0CoA) [cytosol] + ppi c Diphosphate [cytosol]
   Genes: WP_011681022

92. h p+ppoh p→h c+ppoh c
   h p H+ [periplasm] + ppoh p 1-Propanol [periplasm] => h c H+ [cytosol] + ppoh c 1-Propanol [cytosol]

93. atp c+coa c+h p+pta p→amp c+h c+ppi c+ptcoa c
   pta p Pentanoate [periplasm] + h p H+ [periplasm] + atp c ATP C10H12N5O13P3 [cytosol] + coa c Coenzyme A [cytosol] => amp c AMP C10H12N5O7P [cytosol] + h c H+ [cytosol] + ppi c Diphosphate [cytosol] + ptcoa c Pentanoyl-CoA [cytosol]
   Genes: WP_011681022

94. 4crsol c+h p→h c+4crsol p
   h p H+ [periplasm] + 4crsol c P-Cresol [cytosol] => h c H+ [cytosol] + 4crsol p P-Cresol [periplasm]

95. ala D p+h p→ala D c+h c
   ala D p D-Alanine [periplasm] + h p H+ [periplasm] => h c H+ [cytosol] + ala D c D-Alanine [cytosol]

96. h p+bzalc p→h c+bzalc c
   h p H+ [periplasm] + bzalc p Benzyl alcohol [periplasm] => h c H+ [cytosol] + bzalc c Benzyl alcohol [cytosol]

97. h p+4hbald p→h c+4hbald c
   h p H+ [periplasm] + 4hbald p 4-Hydroxybenzaldehyde [periplasm] => 4hbald c 4-Hydroxybenzaldehyde [cytosol] + h c H+ [cytosol]

98. atp c+coa c+dca p+h p→amp c+dcacoa c+h c+ppi c
   dca p Decanoate (n-C10:0) [periplasm] + h p H+ [periplasm] + atp c ATP C10H12N5O13P3 [cytosol] + coa c Coenzyme A [cytosol] => amp c AMP C10H12N5O7P [cytosol] + h c H+ [cytosol] + ppi c Diphosphate [cytosol] + dcacoa c Decanoyl-CoA (n-C10:0CoA) [cytosol]
   Genes: WP_011681022

99. atp c+coa c+h p+ocdca p→amp c+h c+ppi c+stcoa c
   h p H+ [periplasm] + ocdca p Octadecanoate (n-C18:0) [periplasm] + atp c ATP C10H12N5O13P3 [cytosol] + coa c Coenzyme A [cytosol] => amp c AMP C10H12N5O7P [cytosol] + h c H+ [cytosol] + ppi c Diphosphate [cytosol] + stcoa c Stearoyl-CoA (n-C18:0CoA) [cytosol]
   Genes: WP_011681022

100. h p+bzal p→h c+bzal c
   h p H+ [periplasm] + bzal p Benzaldehyde [periplasm] => h c H+ [cytosol] + bzal c Benzaldehyde [cytosol]

101. bzal c⇌bzal e
   bzal c Benzaldehyde [cytosol] <=> bzal e Benzaldehyde [extracellular space]

102. anhgm p+h p→anhgm c+h c
   anhgm p N-Acetyl-D-glucosamine(anhydrous)N-Acetylmuramic acid [periplasm] + h p H+ [periplasm] => h c H+ [cytosol] + anhgm c N-Acetyl-D-glucosamine(anhydrous)N-Acetylmuramic acid [cytosol]

103. asp L e+h e→asp L c+h c
   h e H+ [extracellular space] + asp L e L-Aspartate [extracellular space] => h c H+ [cytosol] + asp L c L-Aspartate [cytosol]

104. asp L c⇌asp L e
   asp L c L-Aspartate [cytosol] <=> asp L e L-Aspartate [extracellular space]

105. ala L e+h e→ala L c+h c
   h e H+ [extracellular space] + ala L e L-Alanine [extracellular space] => h c H+ [cytosol] + ala L c L-Alanine [cytosol]

106. h e+ribflv e→h c+ribflv c
   h e H+ [extracellular space] + ribflv e Riboflavin C17H20N4O6 [extracellular space] => h c H+ [cytosol] + ribflv c Riboflavin C17H20N4O6 [cytosol]

107. ribflv e⇌ribflv c
   ribflv e Riboflavin C17H20N4O6 [extracellular space] <=> ribflv c Riboflavin C17H20N4O6 [cytosol]

108. gly e+h e→gly c+h c
   h e H+ [extracellular space] + gly e Glycine [extracellular space] => h c H+ [cytosol] + gly c Glycine [cytosol]

109. ade e+h e→ade c+h c
   h e H+ [extracellular space] + ade e Adenine [extracellular space] => ade c Adenine [cytosol] + h c H+ [cytosol]

110. h e+ser L e→h c+ser L c
   h e H+ [extracellular space] + ser L e L-Serine [extracellular space] => h c H+ [cytosol] + ser L c L-Serine [cytosol]

111. ser L c⇌ser L h
   ser L c L-Serine [cytosol] <=> ser L h L-Serine [chloroplast]

112. ser L c⇌ser L m
   ser L c L-Serine [cytosol] <=> ser L m L-Serine [mitochondria]

113. h e+val L e⇌h c+val L c
   h e H+ [extracellular space] + val L e L-Valine [extracellular space] => h c H+ [cytosol] + val L c L-Valine [cytosol] Closed in the default model.

114. h e+trp L e→h c+trp L c
   h e H+ [extracellular space] + trp L e L-Tryptophan [extracellular space] => h c H+ [cytosol] + trp L c L-Tryptophan [cytosol]

115. h e+thr L e→h c+thr L c
   thr L e L-Threonine [extracellular space] + h e H+ [extracellular space] => thr L c L-Threonine [cytosol] + h c H+ [cytosol]

116. pro L c+h e→h c+pro L e
   pro L c L-Proline [cytosol] + h e H+ [extracellular space] => pro L e L-Proline [extracellular space] + h c H+ [cytosol]

117. h e+xan e→h c+xan c
   h e H+ [extracellular space] + xan e Xanthine [extracellular space] => h c H+ [cytosol] + xan c Xanthine [cytosol]
   Genes: WP_011680858

118. h e+thymd e→h c+thymd c
   thymd e Thymidine C10H14N2O5 [extracellular space] + h e H+ [extracellular space] => thymd c Thymidine C10H14N2O5 [cytosol] + h c H+ [cytosol]

119. h e+drib e→h c+drib c
   h e H+ [extracellular space] + drib e Deoxyribose C5H10O4 [extracellular space] => h c H+ [cytosol] + drib c Deoxyribose C5H10O4 [cytosol]

120. h e+ins e→h c+ins c
   h e H+ [extracellular space] + ins e Inosine [extracellular space] => h c H+ [cytosol] + ins c Inosine [cytosol]

121. h e+tyr L e→h c+tyr L c
   h e H+ [extracellular space] + tyr L e L-Tyrosine [extracellular space] => tyr L c L-Tyrosine [cytosol] + h c H+ [cytosol]

122. asn L e+h e→asn L c+h c
   asn L e L-Asparagine [extracellular space] + h e H+ [extracellular space] => h c H+ [cytosol] + asn L c L-Asparagine [cytosol]

123. gua e+h e→gua c+h c
   gua e Guanine [extracellular space] + h e H+ [extracellular space] => h c H+ [cytosol] + gua c Guanine [cytosol]
   Genes: WP_014621163

124. arg L e+h e→arg L c+h c
   arg L e L-Arginine [extracellular space] + h e H+ [extracellular space] => h c H+ [cytosol] + arg L c L-Arginine [cytosol]

125. for e+h e→for c+h c
   for e Formate [extracellular space] + h e H+ [extracellular space] => for c Formate [cytosol] + h c H+ [cytosol]

126. h e+rib D e→h c+rib D c
   h e H+ [extracellular space] + rib D e D-Ribose [extracellular space] => h c H+ [cytosol] + rib D c D-Ribose [cytosol]

127. o2 e⇌o2 c
   o2 e O2 O2 [extracellular space] <=> o2 c O2 O2 [cytosol]

128. hdcea_e⇌
   hdcea e Hexadecenoate (n-C16:1) [extracellular space] => hdcea_e_Hexadecenoate (n-C16:1)_C16H29O2 [outside]

129. pacald c⇌pacald e
   pacald c Phenylacetaldehyde [cytosol] <=> pacald e Phenylacetaldehyde [extracellular space]

130. amet c⇌amet g
   amet c S-Adenosyl-L-methionine [cytosol] <=> amet g S-Adenosyl-L-methionine [golgi apparatus]

131. gacpail pf 18 0 18 1 16 0 c→gacpail pf 18 0 18 1 16 0 r
   gacpail pf 18 0 18 1 16 0 c Glucosaminyl-acylphosphatidyl inositol(plasmodium,C18:0,C18:1,inositol-C16:0) [cytosol] => gacpail pf 18 0 18 1 16 0 r Glucosaminyl-acylphosphatidyl inositol(plasmodium,C18:0,C18:1,inositol-C16:0) [endoplasmic reticulum]

132. lcts_e⇌
   lcts e Lactose C12H22O11 [extracellular space] => lcts_e_Lactose C12H22O11_C12H22O11 [outside]

133. mthgxl c⇌mthgxl e
   mthgxl c Methylglyoxal [cytosol] <=> mthgxl e Methylglyoxal [extracellular space]
   Genes: WP_002951781

134. ocdca_e⇌
   ocdca e Octadecanoate (n-C18:0) [extracellular space] => ocdca_e_Octadecanoate (n-C18:0)_C18H35O2 [outside]

135. atp c+h2o c+hghhlipan c→adp c+h c+pi c+hghhlipan p
   atp c ATP C10H12N5O13P3 [cytosol] + h2o c H2O H2O [cytosol] + hghhlipan c Heptosyl-glucosyl-heptosyl-heptosyl-kdo2-lipidA (glucosediamine) [cytosol] => pi c Phosphate [cytosol] + adp c ADP C10H12N5O10P2 [cytosol] + h c H+ [cytosol] + hghhlipan p Heptosyl-glucosyl-heptosyl-heptosyl-kdo2-lipidA (glucosediamine) [periplasm]
   Genes: WP_014621430 or WP_014608084 or WP_011225561 or WP_014621923 or WP_014621922 or WP_014621319 or WP_011681019

136. nad c⇌nad h
   nad c Nicotinamide adenine dinucleotide [cytosol] <=> nad h Nicotinamide adenine dinucleotide [chloroplast]

137. atp c+h2o c+pgp141 c→adp c+h c+pi c+pgp141 p
   pgp141 c Phosphatidylglycerophosphate (ditetradec-7-enoyl, n-C14:1) [cytosol] + atp c ATP C10H12N5O13P3 [cytosol] + h2o c H2O H2O [cytosol] => pi c Phosphate [cytosol] + adp c ADP C10H12N5O10P2 [cytosol] + h c H+ [cytosol] + pgp141 p Phosphatidylglycerophosphate (ditetradec-7-enoyl, n-C14:1) [periplasm]
   Genes: WP_014621430 or WP_014608084 or WP_011225561 or WP_014621923 or WP_014621922 or WP_014621319 or WP_011681019

138. atp c+h2o c+pgp140 c→adp c+h c+pi c+pgp140 p
   pgp140 c Phosphatidylglycerophosphate (ditetradecanoyl, n-C14:0) [cytosol] + atp c ATP C10H12N5O13P3 [cytosol] + h2o c H2O H2O [cytosol] => pi c Phosphate [cytosol] + adp c ADP C10H12N5O10P2 [cytosol] + h c H+ [cytosol] + pgp140 p Phosphatidylglycerophosphate (ditetradecanoyl, n-C14:0) [periplasm]
   Genes: WP_014621430 or WP_014608084 or WP_011225561 or WP_014621923 or WP_014621922 or WP_014621319 or WP_011681019

139. ocdcea e⇌ocdcea c
   ocdcea e Octadecenoate (n-C18:1) [extracellular space] <=> ocdcea c Octadecenoate (n-C18:1) [cytosol]

140. pchol pf 16 0 18 2 c⇌pchol pf 16 0 18 2 g
   pchol pf 16 0 18 2 c Phosphatidyl choline(plasmodium,C16:0,C18:2) [cytosol] <=> pchol pf 16 0 18 2 g Phosphatidyl choline(plasmodium,C16:0,C18:2) [golgi apparatus]

141. ribflv_e⇌
   ribflv e Riboflavin C17H20N4O6 [extracellular space] <=> ribflv_e_Riboflavin C17H20N4O6_C17H20N4O6 [outside]

142. elao_e⇌
   elao e Anode (oxidized) [extracellular space] => elao_e_Anode (oxidized)_X [outside]

143. dxyl5p_c⇌
   dxyl5p c 1-deoxy-D-xylulose 5-phosphate [cytosol] <=> dxyl5p_c_1-deoxy-D-xylulose 5-phosphate_C5H9O7P [outside]

144. dag pf 20 4 18 2 c⇌dag pf 20 4 18 2 g
   dag pf 20 4 18 2 c Diacylglycerol(plasmodium,C20:4,C18:2) [cytosol] <=> dag pf 20 4 18 2 g Diacylglycerol(plasmodium,C20:4,C18:2) [golgi apparatus]

145. pep c+tre e→pyr c+tre6p c, EC 2.7.1.69
   tre e Trehalose [extracellular space] + pep c Phosphoenolpyruvate [cytosol] => pyr c Pyruvate [cytosol] + tre6p c Alpha,alpha'-Trehalose 6-phosphate [cytosol]

146. atp c+h2o c+gm2lipa p→adp c+h c+pi c+gm2lipa e
   gm2lipa p 4-Amino-4-deoxy-L-arabinose modified core oligosaccharide lipid A (G. metallireducens, variant 2) [periplasm] + atp c ATP C10H12N5O13P3 [cytosol] + h2o c H2O H2O [cytosol] => pi c Phosphate [cytosol] + adp c ADP C10H12N5O10P2 [cytosol] + h c H+ [cytosol] + gm2lipa e 4-Amino-4-deoxy-L-arabinose modified core oligosaccharide lipid A (G. metallireducens, variant 2) [extracellular space]

147. gm2lipa_e⇌
   gm2lipa e 4-Amino-4-deoxy-L-arabinose modified core oligosaccharide lipid A (G. metallireducens, variant 2) [extracellular space] => gm2lipa_e_4-Amino-4-deoxy-L-arabinose modified core oligosaccharide lipid A (G. metallireducens, variant 2)_C142H255N5O63P2 [outside]

148. atp c+h2o c+pgp120 c→adp c+h c+pi c+pgp120 p
   pgp120 c Phosphatidylglycerophosphate (didodecanoyl, n-C12:0) [cytosol] + atp c ATP C10H12N5O13P3 [cytosol] + h2o c H2O H2O [cytosol] => pi c Phosphate [cytosol] + adp c ADP C10H12N5O10P2 [cytosol] + h c H+ [cytosol] + pgp120 p Phosphatidylglycerophosphate (didodecanoyl, n-C12:0) [periplasm]
   Genes: WP_014621430 or WP_014608084 or WP_011225561 or WP_014621923 or WP_014621922 or WP_014621319 or WP_011681019

149. nac e⇌nac c
   nac e Nicotinate [extracellular space] <=> nac c Nicotinate [cytosol]

150. co2 p⇌co2 c
   co2 p CO2 CO2 [periplasm] <=> co2 c CO2 CO2 [cytosol]

151. bzalc_e⇌
   bzalc e Benzyl alcohol [extracellular space] => bzalc_e_Benzyl alcohol_C7H8O [outside]

152. dag pf 18 1 18 2 r⇌dag pf 18 1 18 2 c
   dag pf 18 1 18 2 r Diacylglycerol(plasmodium,C18:1,C18:2) [endoplasmic reticulum] <=> dag pf 18 1 18 2 c Diacylglycerol(plasmodium,C18:1,C18:2) [cytosol]

153. dag pf 18 1 18 2 c⇌dag pf 18 1 18 2 g
   dag pf 18 1 18 2 c Diacylglycerol(plasmodium,C18:1,C18:2) [cytosol] <=> dag pf 18 1 18 2 g Diacylglycerol(plasmodium,C18:1,C18:2) [golgi apparatus]

154. 4ahmmp e⇌4ahmmp c
   4ahmmp e 4-Amino-5-hydroxymethyl-2-methylpyrimidine [extracellular space] <=> 4ahmmp c 4-Amino-5-hydroxymethyl-2-methylpyrimidine [cytosol]

155. pail345p pf 18 0 18 1 c⇌
   pail345p pf 18 0 18 1 c Phosphatidylinositol 3,4,5-trisphosphate(plasmodium,C18:0,C18:1) [cytosol] => pail345p_pf_18_0_18_1_c_Phosphatidylinositol 3,4,5-trisphosphate(plasmodium,C18:0,C18:1)_C45H81O22P4 [outside]

156. atp c+h2o c+glyb e→adp c+glyb c+h c+pi c
   glyb e Glycine betaine [extracellular space] + atp c ATP C10H12N5O13P3 [cytosol] + h2o c H2O H2O [cytosol] => pi c Phosphate [cytosol] + adp c ADP C10H12N5O10P2 [cytosol] + h c H+ [cytosol] + glyb c Glycine betaine [cytosol]

157. atp c+h2o c+mn2 e→adp c+h c+mn2 c+pi c, EC 3.6.3.35
   mn2 e Manganese [extracellular space] + atp c ATP C10H12N5O13P3 [cytosol] + h2o c H2O H2O [cytosol] => pi c Phosphate [cytosol] + adp c ADP C10H12N5O10P2 [cytosol] + h c H+ [cytosol] + mn2 c Manganese [cytosol]

158. h2o c⇌h2o l
   h2o c H2O H2O [cytosol] <=> h2o l H2O H2O [lysosome]

159. glyc c⇌glyc p
   glyc c Glycerol [cytosol] <=> glyc p Glycerol [periplasm]

160. gthrd_e⇌
   gthrd e Reduced glutathione [extracellular space] => gthrd_e_Reduced glutathione_C10H16N3O6S [outside]

161. diact c⇌diact e
   diact_c_Diacetyl C4H6O2 [cytosol] <=> diact_e_Diacetyl C4H6O2 [extracellular space]

162. atp c+h2o c+pi p→adp c+h c+2.0pi c, EC 3.6.3.27
   atp c ATP C10H12N5O13P3 [cytosol] + h2o c H2O H2O [cytosol] + pi p Phosphate [periplasm] => 2 pi c Phosphate [cytosol] + adp c ADP C10H12N5O10P2 [cytosol] + h c H+ [cytosol]

163. lac D h⇌lac D c
   lac D h D-Lactate [chloroplast] <=> lac D c D-Lactate [cytosol]

164. atp c+h2o c+LalaDgluMdapDala p→LalaDgluMdapDala c+adp c+h c+pi c
   LalaDgluMdapDala p L-alanine-D-glutamate-meso-2,6-diaminoheptanedioate-D-alanine [periplasm] + atp c ATP C10H12N5O13P3 [cytosol] + h2o c H2O H2O [cytosol] => pi c Phosphate [cytosol] + adp c ADP C10H12N5O10P2 [cytosol] + h c H+ [cytosol] + LalaDgluMdapDala c L-alanine-D-glutamate-meso-2,6-diaminoheptanedioate-D-alanine [cytosol]

Subsystem: Transport